Metabolic pathways - Streptococcus suis ST3 (serotype 3) (part 4 of 4)
KEGG pathway sst01100
Organism: Streptococcus suis ST3 (serotype 3) (Prokaryotes > Bacteria > Bacilli > Streptococcus)
Projected from a reference pathway through KEGG orthologs, so not all of it need apply to this organism.

Further reactions:
- Maltose <=> D-Glucose. Amylose + n D-Glucose <=> n Maltose (R05196, EC 2.4.1.25). Catalysed by 4-alpha-glucanotransferase: malM, SSUST3_1965.
- Tetrahydrobiopterin <=> 7,8-Dihydrobiopterin. Tetrahydrobiopterin + NADP+ <=> 7,8-Dihydrobiopterin + NADPH + H+ (R11765, EC 1.5.1.3). Catalysed by dihydrofolate reductase: dyr.
- Propanoate <=> Propanoyl phosphate. ATP + Propanoate <=> ADP + Propanoyl phosphate (R01353, EC 2.7.2.1). Catalysed by acetate kinase: ackA.
- D-Galactosamine 6-phosphate <=> D-Tagatose 6-phosphate. D-Galactosamine 6-phosphate + H2O <=> D-Tagatose 6-phosphate + Ammonia (R08365, EC 3.5.99.-). Catalysed by D-galactosamine 6-phosphate deaminase/isomerase: agaS (SSUST3_0197).
- D-Tagatose 6-phosphate <=> D-Tagatose 1,6-bisphosphate. D-Tagatose 6-phosphate + ATP <=> D-Tagatose 1,6-bisphosphate + ADP (R03236, EC 2.7.1.11, 2.7.1.144). Catalysed by 6-phosphofructokinase 1: pfk; tagatose 6-phosphate kinase: SSUST3_1072.
- D-Tagatose 1,6-bisphosphate <=> D-Glyceraldehyde 3-phosphate. D-Tagatose 1,6-bisphosphate <=> Glycerone phosphate + D-Glyceraldehyde 3-phosphate (R01069, EC 4.1.2.40). Catalysed by tagatose 1,6-diphosphate aldolase: lacD1 (SSUST3_1071), SSUST3_1268.
- D-Tagatose 6-phosphate <=> D-Tagatose 1,6-bisphosphate. CTP + D-Tagatose 6-phosphate <=> CDP + D-Tagatose 1,6-bisphosphate (R03237, EC 2.7.1.11). Catalysed by 6-phosphofructokinase 1: pfk.
- D-Tagatose 6-phosphate <=> D-Tagatose 1,6-bisphosphate. UTP + D-Tagatose 6-phosphate <=> UDP + D-Tagatose 1,6-bisphosphate (R03238, EC 2.7.1.11). Catalysed by 6-phosphofructokinase 1: pfk.
- D-Tagatose 6-phosphate <=> D-Tagatose 1,6-bisphosphate. ITP + D-Tagatose 6-phosphate <=> IDP + D-Tagatose 1,6-bisphosphate (R03239, EC 2.7.1.11). Catalysed by 6-phosphofructokinase 1: pfk.
- myo-Inositol 4-phosphate <=> myo-Inositol. myo-Inositol 4-phosphate + H2O <=> myo-Inositol + Orthophosphate (R01186, EC 3.1.3.25). Catalysed by myo-inositol-1(or 4)-monophosphatase: SSUST3_1133.
- Glycerone <=> Glycerone phosphate. Phosphoenolpyruvate + Glycerone <=> Pyruvate + Glycerone phosphate (R01012, EC 2.7.1.121). Catalysed by phosphoenolpyruvate---glycerone phosphotransferase subunit DhaK: SSUST3_1797; phosphoenolpyruvate---glycerone phosphotransferase subunit DhaL: SSUST3_1798; phosphoenolpyruvate---glycerone phosphotransferase subunit DhaM: SSUST3_1799.
- Glycerone <=> Glycerol. Glycerol + NAD+ <=> Glycerone + NADH + H+ (R01034, EC 1.1.1.6). Catalysed by glycerol dehydrogenase: gldA (SSUST3_0872).
- Putrescine <=> N-Acetylputrescine. Acetyl-CoA + Putrescine <=> CoA + N-Acetylputrescine (R01154, EC 2.3.1.57). Catalysed by diamine N-acetyltransferase: SSUST3_0379, SSUST3_0509.
- 3,4-Dihydroxymandelaldehyde <=> 3,4-Dihydroxyphenylethyleneglycol. 3,4-Dihydroxyphenylethyleneglycol + NAD+ <=> 3,4-Dihydroxymandelaldehyde + NADH + H+ (R04880, EC 1.1.1.1). Catalysed by acetaldehyde dehydrogenase / alcohol dehydrogenase: SSUST3_0284; alcohol dehydrogenase, propanol-preferring: adhP.
- 3'-Phosphoadenylyl sulfate <=> Adenylyl sulfate. 3'-Phosphoadenylyl sulfate + H2O <=> Adenylyl sulfate + Orthophosphate (R00508, EC 3.1.3.7). Catalysed by bifunctional oligoribonuclease and PAP phosphatase NrnA: SSUST3_1377.
- UDP-L-arabinose <=> UDP-L-arabinofuranose (R09009, EC 5.4.99.9). Catalysed by UDP-galactopyranose mutase: glf.
- Lactose <=> Lactose 6'-phosphate. Protein N(pi)-phospho-L-histidine + Lactose <=> Protein histidine + Lactose 6'-phosphate (R04393, EC 2.7.1.207). Catalysed by lactose PTS system EIIA component: lacF1 (SSUST3_1069); lactose PTS system EIICB component: SSUST3_1068.
- Lactose 6'-phosphate <=> D-Galactose 6-phosphate. Lactose 6'-phosphate + H2O <=> beta-D-Glucose + D-Galactose 6-phosphate (R03256, EC 3.2.1.85). Catalysed by 6-phospho-beta-galactosidase: lacG1 (SSUST3_1067).
- D-Galactose 6-phosphate <=> D-Tagatose 6-phosphate (R03240, EC 5.3.1.26). Catalysed by galactose-6-phosphate isomerase: lacB1 (SSUST3_1073), lacA1 (SSUST3_1074).
- Raffinose <=> Sucrose. Raffinose + H2O <=> D-Galactose + Sucrose (R01103, EC 3.2.1.22). Catalysed by alpha-galactosidase: SSUST3_0179, SSUST3_1400.
- Raffinose <=> Melibiose. Raffinose + H2O <=> Melibiose + D-Fructose (R02410, EC 3.2.1.26). Catalysed by beta-fructofuranosidase: SSUST3_0650, SSUST3_1655.
- Melibiose <=> D-Glucose. Melibiose + H2O <=> D-Galactose + D-Glucose (R01101, EC 3.2.1.22). Catalysed by alpha-galactosidase: SSUST3_0179, SSUST3_1400.
- Stachyose <=> D-Gal alpha 1->6D-Gal alpha 1->6D-Glucose. Stachyose + H2O <=> D-Gal alpha 1->6D-Gal alpha 1->6D-Glucose + D-Fructose (R03635, EC 3.2.1.26). Catalysed by beta-fructofuranosidase: SSUST3_0650, SSUST3_1655.
- D-Gal alpha 1->6D-Gal alpha 1->6D-Glucose <=> D-Galactose. D-Gal alpha 1->6D-Gal alpha 1->6D-Glucose + H2O <=> D-Galactose + Melibiose (R05549, EC 3.2.1.22). Catalysed by alpha-galactosidase: SSUST3_0179, SSUST3_1400.
- Raffinose <=> Stachyose. Stachyose + H2O <=> Raffinose + D-Galactose (R03634, EC 3.2.1.22). Catalysed by alpha-galactosidase: SSUST3_0179, SSUST3_1400.
- sn-Glycerol 3-phosphate <=> Glycerone phosphate. sn-Glycerol 3-phosphate + NAD+ <=> Glycerone phosphate + NADH + H+ (R00842, EC 1.1.1.94). Catalysed by glycerol-3-phosphate dehydrogenase (NAD(P)+): gpsA (SSUST3_1887).
- sn-Glycerol 3-phosphate <=> Glycerone phosphate. sn-Glycerol 3-phosphate + NADP+ <=> Glycerone phosphate + NADPH + H+ (R00844, EC 1.1.1.94). Catalysed by glycerol-3-phosphate dehydrogenase (NAD(P)+): gpsA.
- sn-Glycerol 3-phosphate <=> 1-Acyl-sn-glycerol 3-phosphate. Acyl phosphate + sn-Glycerol 3-phosphate <=> 1-Acyl-sn-glycerol 3-phosphate + Orthophosphate (R12241, EC 2.3.1.275). Catalysed by acyl phosphate:glycerol-3-phosphate acyltransferase: SSUST3_0898.
- 1,2-Diacyl-sn-glycerol <=> Phosphatidate. ATP + 1,2-Diacyl-sn-glycerol <=> ADP + Phosphatidate (R02240, EC 2.7.1.107). Catalysed by diacylglycerol kinase (ATP): yegS (SSUST3_1198).
- Diglucosyldiacylglycerol <=> Glycerophosphoglycoglycerolipid. Phosphatidylglycerol + Diglucosyldiacylglycerol <=> 1,2-Diacyl-sn-glycerol + Glycerophosphoglycoglycerolipid (R05081, EC 2.7.8.20). Catalysed by lipoteichoic acid synthase: SSUST3_0718.
- 1,2-Diacyl-sn-glycerol <=> 1,2-Diacyl-3-alpha-D-glucosyl-sn-glycerol. UDP-glucose + 1,2-Diacyl-sn-glycerol <=> UDP + 1,2-Diacyl-3-alpha-D-glucosyl-sn-glycerol (R10850, EC 2.4.1.337). Catalysed by 1,2-diacylglycerol 3-alpha-glucosyltransferase: SSUST3_0614.
- 1,2-Diacyl-3-alpha-D-glucosyl-sn-glycerol <=> alpha-Kojibiosyldiacylglycerol. UDP-glucose + 1,2-Diacyl-3-alpha-D-glucosyl-sn-glycerol <=> UDP + alpha-Kojibiosyldiacylglycerol (R05164, EC 2.4.1.208). Catalysed by 1,2-diacylglycerol-3-alpha-glucose alpha-1,2-glucosyltransferase: SSUST3_0613.
- alpha-Kojibiosyldiacylglycerol <=> Glycerophosphoglycoglycerolipid. Phosphatidylglycerol + alpha-Kojibiosyldiacylglycerol <=> 1,2-Diacyl-sn-glycerol + Glycerophosphoglycoglycerolipid (R10849, EC 2.7.8.20). Catalysed by lipoteichoic acid synthase: SSUST3_0718.
- N-Acetyl-D-glucosamine 6-phosphate <=> D-Glucosamine 6-phosphate. N-Acetyl-D-glucosamine 6-phosphate + H2O <=> D-Glucosamine 6-phosphate + Acetate (R02059, EC 3.5.1.25). Catalysed by N-acetylglucosamine-6-phosphate deacetylase: SSUST3_1269.
- N-Acetyl-D-glucosamine 6-phosphate <=> N-Acetyl-D-mannosamine 6-phosphate (R02087, EC 5.1.3.9). Catalysed by N-acylglucosamine-6-phosphate 2-epimerase: SSUST3_0581.
- Lactosylceramide <=> Globotriaosylceramide. H2O + Globotriaosylceramide <=> D-Galactose + Lactosylceramide (R05961, EC 3.2.1.22). Catalysed by alpha-galactosidase: SSUST3_0179, SSUST3_1400.
- Globotriaosylceramide <=> Globoside. H2O + Globoside <=> N-Acetyl-D-galactosamine + Globotriaosylceramide (R05963, EC 3.2.1.52). Catalysed by hexosaminidase: SSUST3_0785.
- GM3 <=> GM2. GM2 + H2O <=> GM3 + N-Acetyl-D-galactosamine (R06004, EC 3.2.1.52). Catalysed by hexosaminidase: SSUST3_0785.
- CDP-diacylglycerol <=> Phosphatidylglycerophosphate. CDP-diacylglycerol + sn-Glycerol 3-phosphate <=> CMP + Phosphatidylglycerophosphate (R01801, EC 2.7.8.5). Catalysed by CDP-diacylglycerol---glycerol-3-phosphate 3-phosphatidyltransferase: SSUST3_1997.
- Phosphatidylglycerophosphate <=> Phosphatidylglycerol. Phosphatidylglycerophosphate + H2O <=> Phosphatidylglycerol + Orthophosphate (R02029, EC 3.1.3.27). Catalysed by phosphatidylglycerophosphatase: SSUST3_0374.
- Cardiolipin <=> Phosphatidylglycerol. 2 Phosphatidylglycerol <=> Cardiolipin + Glycerol (R07390, EC 2.7.8.-). Catalysed by cardiolipin synthase A/B: SSUST3_0676.
- D-Glucose 6-phosphate <=> D-Glucose. ATP + D-Glucose <=> ADP + D-Glucose 6-phosphate (R00299, EC 2.7.1.2). Catalysed by glucokinase: SSUST3_0967.
- D-Glucose 6-phosphate <=> D-Fructose 6-phosphate (R00771, EC 5.3.1.9). Catalysed by glucose-6-phosphate isomerase: pgi.
- Lactosylceramide sulfate <=> Gangliotriaosylceramide-II3 sulfate. Gangliotriaosylceramide-II3 sulfate + H2O <=> Lactosylceramide sulfate + N-Acetyl-D-galactosamine (R12963, EC 3.2.1.52). Catalysed by hexosaminidase: SSUST3_0785.
- Glutathione disulfide <=> Glutathione. 2 Glutathione + NADP+ <=> Glutathione disulfide + NADPH + H+ (R00115, EC 1.8.1.7). Catalysed by glutathione reductase (NADPH): gor (SSUST3_0540).
- Glutathione disulfide <=> Glutathione. Hydrogen peroxide + 2 Glutathione <=> Glutathione disulfide + 2 H2O (R00274, EC 1.11.1.9). Catalysed by glutathione peroxidase: SSUST3_0807.
- 4-Hydroxy-2-oxoglutarate <=> Glyoxylate. 4-Hydroxy-2-oxoglutarate <=> Pyruvate + Glyoxylate (R00470, EC 4.1.3.42). Catalysed by 2-dehydro-3-deoxyphosphogluconate aldolase / (4S)-4-hydroxy-2-oxoglutarate aldolase: SSUST3_1181, SSUST3_1233.
- L-Asparagine <=> L-Aspartate. ATP + L-Aspartate + Ammonia <=> AMP + Diphosphate + L-Asparagine (R00483, EC 6.3.1.1). Catalysed by aspartate--ammonia ligase: SSUST3_0489.
- L-Asparagine <=> L-Aspartate. L-Asparagine + H2O <=> L-Aspartate + Ammonia (R00485, EC 3.5.1.1). Catalysed by L-asparaginase: asnB (SSUST3_0353).
- ITP <=> IMP. ITP + H2O <=> IMP + Diphosphate (R00720, EC 3.6.1.66). Catalysed by XTP/dITP diphosphohydrolase: SSUST3_1550.
- ITP <=> IDP. ATP + IDP <=> ADP + ITP (R00722, EC 2.7.4.6). Catalysed by nucleoside-diphosphate kinase: ndk.
- Ethanol <=> Acetaldehyde. Ethanol + NAD+ <=> Acetaldehyde + NADH + H+ (R00754, EC 1.1.1.1). Catalysed by acetaldehyde dehydrogenase / alcohol dehydrogenase: SSUST3_0284; alcohol dehydrogenase, propanol-preferring: adhP.
- ADP-ribose <=> D-Ribose 5-phosphate. ADP-ribose + H2O <=> AMP + D-Ribose 5-phosphate (R01054, EC 3.6.1.13, 3.6.1.-). Catalysed by ADP-ribose diphosphatase: SSUST3_1427.
- Butanal <=> Butanoyl-CoA. Butanal + CoA + NAD+ <=> Butanoyl-CoA + NADH + H+ (R01172, EC 1.2.1.10). Catalysed by acetaldehyde dehydrogenase / alcohol dehydrogenase: SSUST3_0284.
- O-Acetyl-L-homoserine <=> L-Homocysteine. O-Acetyl-L-homoserine + Hydrogen sulfide <=> L-Homocysteine + Acetate (R01287, EC 2.5.1.49). Catalysed by O-acetylhomoserine (thiol)-lyase: SSUST3_1064.
- L-Asparagine <=> 2-Oxosuccinamate. L-Asparagine + 2-Oxo acid <=> 2-Oxosuccinamate + L-Amino acid (R01346, EC 2.6.1.14). Catalysed by asparagine---oxo-acid transaminase: aspC (SSUST3_0769).
- Deoxycytidine <=> dCMP. dCMP + H2O <=> Deoxycytidine + Orthophosphate (R01664, EC 3.1.3.5, 3.1.3.-). Catalysed by 5'-nucleotidase: SSUST3_1382; 2',3'-cyclic-nucleotide 2'-phosphodiesterase / 3'-nucleotidase / 5'-nucleotidase: sntC; 5'-nucleotidase / UDP-sugar diphosphatase: SSUST3_1947; pyrimidine 5'-nucleotidase: SSUST3_0882.
- (R)-S-Lactoylglutathione <=> (R)-Lactate. (R)-S-Lactoylglutathione + H2O <=> Glutathione + (R)-Lactate (R01736, EC 3.1.2.6). Catalysed by hydroxyacylglutathione hydrolase: SSUST3_0727.
- O-Acetyl-L-homoserine <=> L-Homoserine. Acetyl-CoA + L-Homoserine <=> CoA + O-Acetyl-L-homoserine (R01776, EC 2.3.1.31). Catalysed by homoserine O-succinyltransferase/O-acetyltransferase: SSUST3_0680.
- O-Acetyl-L-homoserine <=> L-Homocysteine. O-Acetyl-L-homoserine + Thiosulfate + Thioredoxin + H+ <=> L-Homocysteine + Sulfite + Thioredoxin disulfide + Acetate (R02026). Catalysed by cystathionine gamma-synthase: SSUST3_1403; O-acetylhomoserine (thiol)-lyase: SSUST3_1064.
- (S)-Lactaldehyde <=> Methylglyoxal. (S)-Lactaldehyde + NAD+ <=> Methylglyoxal + NADH + H+ (R10715, EC 1.1.1.6). Catalysed by glycerol dehydrogenase: gldA.
- Nicotinamide-beta-riboside <=> Nicotinamide. Nicotinamide-beta-riboside + Orthophosphate <=> Nicotinamide + alpha-D-Ribose 1-phosphate (R02294, EC 2.4.2.1). Catalysed by purine-nucleoside phosphorylase: SSUST3_1310; purine-nucleoside phosphorylase: deoD.
- Nicotinamide-beta-riboside <=> Nicotinamide D-ribonucleotide. Nicotinamide D-ribonucleotide + H2O <=> Nicotinamide-beta-riboside + Orthophosphate (R02323, EC 3.1.3.5). Catalysed by 5'-nucleotidase: SSUST3_1382; 2',3'-cyclic-nucleotide 2'-phosphodiesterase / 3'-nucleotidase / 5'-nucleotidase: sntC; 5'-nucleotidase / UDP-sugar diphosphatase: SSUST3_1947.
- Nicotinamide D-ribonucleotide <=> NAD+. ATP + Nicotinamide D-ribonucleotide <=> Diphosphate + NAD+ (R00137, EC 2.7.7.18). Catalysed by nicotinate-nucleotide adenylyltransferase: SSUST3_0377.
- Deoxycytidine <=> Deoxyuridine. Deoxycytidine + H2O <=> Deoxyuridine + Ammonia (R02485, EC 3.5.4.5). Catalysed by cytidine deaminase: SSUST3_1114, SSUST3_1248.
- Deoxyuridine <=> dUMP. ATP + Deoxyuridine <=> ADP + dUMP (R02099, EC 2.7.1.21). Catalysed by thymidine kinase: tdk.
- Deoxyuridine <=> dUMP. dUMP + H2O <=> Deoxyuridine + Orthophosphate (R02102, EC 3.1.3.5, 3.1.3.-). Catalysed by 5'-nucleotidase: SSUST3_1382; 2',3'-cyclic-nucleotide 2'-phosphodiesterase / 3'-nucleotidase / 5'-nucleotidase: sntC; 5'-nucleotidase / UDP-sugar diphosphatase: SSUST3_1947; pyrimidine 5'-nucleotidase: SSUST3_0882.
- Deoxyuridine <=> Uracil. Deoxyuridine + Orthophosphate <=> Uracil + 2-Deoxy-D-ribose 1-phosphate (R02484, EC 2.4.2.2, 2.4.2.1). Catalysed by pyrimidine-nucleoside phosphorylase: deoA; purine-nucleoside phosphorylase: SSUST3_1310; purine-nucleoside phosphorylase: deoD.
- (R)-S-Lactoylglutathione <=> Methylglyoxal. (R)-S-Lactoylglutathione <=> Glutathione + Methylglyoxal (R02530, EC 4.4.1.5). Catalysed by lactoylglutathione lyase: SSUST3_0644, gloA (SSUST3_1484), SSUST3_1681.
- beta-D-Fructose 6-phosphate <=> alpha-D-Glucose 6-phosphate. alpha-D-Glucose 6-phosphate <=> beta-D-Fructose 6-phosphate (R02740, EC 5.3.1.9). Catalysed by glucose-6-phosphate isomerase: pgi.
- 2-Deoxy-D-ribose 1-phosphate <=> 2-Deoxy-D-ribose 5-phosphate (R02749, EC 5.4.2.7). Catalysed by phosphopentomutase: SSUST3_1312.
- 2-Deoxy-D-ribose 5-phosphate <=> D-Glyceraldehyde 3-phosphate. 2-Deoxy-D-ribose 5-phosphate <=> D-Glyceraldehyde 3-phosphate + Acetaldehyde (R01066, EC 4.1.2.4). Catalysed by deoxyribose-phosphate aldolase: deoC (SSUST3_1115).
- 3-Oxoacyl-[acyl-carrier protein] <=> (3R)-3-Hydroxyacyl-[acyl-carrier protein]. (3R)-3-Hydroxyacyl-[acyl-carrier protein] + NADP+ <=> 3-Oxoacyl-[acyl-carrier protein] + NADPH + H+ (R02767, EC 1.1.1.100). Catalysed by 3-oxoacyl-[acyl-carrier protein] reductase: SSUST3_1431, fabG.
- (3R)-3-Hydroxyacyl-[acyl-carrier protein] <=> trans-2,3-Dehydroacyl-[acyl-carrier protein]. (3R)-3-Hydroxyacyl-[acyl-carrier protein] <=> trans-2,3-Dehydroacyl-[acyl-carrier protein] + H2O (R10208, EC 4.2.1.59). Catalysed by 3-hydroxyacyl-[acyl-carrier-protein] dehydratase: SSUST3_1635.
- UDP-N-acetylmuramoyl-L-alanine <=> UDP-N-acetylmuramoyl-L-alanyl-D-glutamate. ATP + UDP-N-acetylmuramoyl-L-alanine + D-Glutamate <=> ADP + Orthophosphate + UDP-N-acetylmuramoyl-L-alanyl-D-glutamate (R02783, EC 6.3.2.9). Catalysed by UDP-N-acetylmuramoylalanine--D-glutamate ligase: murD (SSUST3_0499).
- UDP-N-acetylmuramoyl-L-alanyl-D-glutamate <=> UDP-N-acetylmuramoyl-L-alanyl-gamma-D-glutamyl-L-lysine. ATP + UDP-N-acetylmuramoyl-L-alanyl-D-glutamate + L-Lysine <=> ADP + Orthophosphate + UDP-N-acetylmuramoyl-L-alanyl-gamma-D-glutamyl-L-lysine (R02786, EC 6.3.2.7). Catalysed by UDP-N-acetylmuramoyl-L-alanyl-D-glutamate-L-lysine ligase: murE (SSUST3_0812).
- UDP-N-acetylmuramoyl-L-alanyl-gamma-D-glutamyl-L-lysine <=> UDPMurNAc(oyl-L-Ala-D-gamma-Glu-L-Lys-D-Ala-D-Ala). ATP + UDP-N-acetylmuramoyl-L-alanyl-gamma-D-glutamyl-L-lysine + D-Alanyl-D-alanine <=> ADP + Orthophosphate + UDPMurNAc(oyl-L-Ala-D-gamma-Glu-L-Lys-D-Ala-D-Ala) (R04573, EC 6.3.2.10). Catalysed by UDP-N-acetylmuramoyl-tripeptide--D-alanyl-D-alanine ligase: SSUST3_0637.
- UDPMurNAc(oyl-L-Ala-D-gamma-Glu-L-Lys-D-Ala-D-Ala) <=> MurAc(oyl-L-Ala-D-gamma-Glu-L-Lys-D-Ala-D-Ala)-diphospho-undecaprenol. UDPMurNAc(oyl-L-Ala-D-gamma-Glu-L-Lys-D-Ala-D-Ala) + di-trans,poly-cis-Undecaprenyl phosphate <=> UMP + MurAc(oyl-L-Ala-D-gamma-Glu-L-Lys-D-Ala-D-Ala)-diphospho-undecaprenol (R05629, EC 2.7.8.13). Catalysed by phospho-N-acetylmuramoyl-pentapeptide-transferase: mraY.
- MurAc(oyl-L-Ala-D-gamma-Glu-L-Lys-D-Ala-D-Ala)-diphospho-undecaprenol <=> Undecaprenyl-diphospho-N-acetylmuramoyl-(N-acetylglucosamine)-L-alanyl-gamma-D-glutamyl-L-lysyl-D-alanyl-D-alanine. MurAc(oyl-L-Ala-D-gamma-Glu-L-Lys-D-Ala-D-Ala)-diphospho-undecaprenol + UDP-N-acetyl-alpha-D-glucosamine <=> Undecaprenyl-diphospho-N-acetylmuramoyl-(N-acetylglucosamine)-L-alanyl-gamma-D-glutamyl-L-lysyl-D-alanyl-D-alanine + UDP (R05662, EC 2.4.1.227). Catalysed by UDP-N-acetylglucosamine--N-acetylmuramyl-(pentapeptide) pyrophosphoryl-undecaprenol N-acetylglucosamine transferase: murG.
- Undecaprenyl-diphospho-N-acetylmuramoyl-(N-acetylglucosamine)-L-alanyl-gamma-D-glutamyl-L-lysyl-D-alanyl-D-alanine <=> Undecaprenyl-diphospho-N-acetylmuramoyl-(N-acetylglucosamine)-L-alanyl-D-isoglutaminyl-L-lysyl-D-alanyl-D-alanine. ATP + Undecaprenyl-diphospho-N-acetylmuramoyl-(N-acetylglucosamine)-L-alanyl-gamma-D-glutamyl-L-lysyl-D-alanyl-D-alanine + Ammonia <=> ADP + Orthophosphate + Undecaprenyl-diphospho-N-acetylmuramoyl-(N-acetylglucosamine)-L-alanyl-D-isoglutaminyl-L-lysyl-D-alanyl-D-alanine (R05030, EC 6.3.5.13). Catalysed by lipid II isoglutaminyl synthase (glutamine-hydrolysing): SSUST3_1336; lipid II isoglutaminyl synthase (glutamine-hydrolysing): SSUST3_1335.
- XTP <=> Xanthosine 5'-phosphate. XTP + H2O <=> Xanthosine 5'-phosphate + Diphosphate (R02720, EC 3.6.1.66). Catalysed by XTP/dITP diphosphohydrolase: SSUST3_1550.
- Pantetheine <=> Pantetheine 4'-phosphate. ATP + Pantetheine <=> ADP + Pantetheine 4'-phosphate (R02971, EC 2.7.1.33). Catalysed by type I pantothenate kinase: coaA.
- 3-Mercaptolactate <=> Mercaptopyruvate. 3-Mercaptolactate + NAD+ <=> Mercaptopyruvate + NADH + H+ (R03104, EC 1.1.1.27). Catalysed by L-lactate dehydrogenase: ldh.
- UDP-N-acetylmuramoyl-L-alanine <=> UDP-N-acetylmuramate. ATP + UDP-N-acetylmuramate + L-Alanine <=> ADP + Orthophosphate + UDP-N-acetylmuramoyl-L-alanine (R03193, EC 6.3.2.8). Catalysed by UDP-N-acetylmuramate--alanine ligase: murC (SSUST3_1563).
- O-Acetyl-L-homoserine <=> L-Cystathionine. O-Acetyl-L-homoserine + L-Cysteine <=> L-Cystathionine + Acetate (R03217, EC 2.5.1.48). Catalysed by cystathionine gamma-synthase: SSUST3_1403.
- 2',3'-Cyclic AMP <=> 3'-AMP. 2',3'-Cyclic AMP + H2O <=> 3'-AMP (R03537, EC 3.1.4.16). Catalysed by 2',3'-cyclic-nucleotide 2'-phosphodiesterase / 3'-nucleotidase: cpdB (SSUST3_1934); 2',3'-cyclic-nucleotide 2'-phosphodiesterase / 3'-nucleotidase / 5'-nucleotidase: sntC.
- 3'-AMP <=> Adenosine. 3'-AMP + H2O <=> Adenosine + Orthophosphate (R01562, EC 3.1.3.6). Catalysed by 2',3'-cyclic-nucleotide 2'-phosphodiesterase / 3'-nucleotidase: cpdB; 2',3'-cyclic-nucleotide 2'-phosphodiesterase / 3'-nucleotidase / 5'-nucleotidase: sntC.
- 2',3'-Cyclic UMP <=> 3'-UMP. 2',3'-Cyclic UMP + H2O <=> 3'-UMP (R03538, EC 3.1.4.16). Catalysed by 2',3'-cyclic-nucleotide 2'-phosphodiesterase / 3'-nucleotidase: cpdB; 2',3'-cyclic-nucleotide 2'-phosphodiesterase / 3'-nucleotidase / 5'-nucleotidase: sntC.
- 3'-UMP <=> Uridine. 3'-UMP + H2O <=> Uridine + Orthophosphate (R01877, EC 3.1.3.6). Catalysed by 2',3'-cyclic-nucleotide 2'-phosphodiesterase / 3'-nucleotidase: cpdB; 2',3'-cyclic-nucleotide 2'-phosphodiesterase / 3'-nucleotidase / 5'-nucleotidase: sntC.
- Carbamate <=> Carbamoyl phosphate. ATP + Carbamate <=> ADP + Carbamoyl phosphate (R01395, EC 2.7.2.2, 6.3.5.5). Catalysed by carbamate kinase: SSUST3_0782; carbamoyl-phosphate synthase large subunit: carB; carbamoyl-phosphate synthase small subunit: carA.
- L-Selenocysteine <=> L-Alanine + Hydrogen selenide. L-Selenocysteine + Reduced acceptor <=> Hydrogen selenide + L-Alanine + Acceptor (R03599, EC 4.4.1.16). Catalysed by cysteine desulfurase / selenocysteine lyase: csdB (SSUST3_1723).
- Phylloquinone <=> Phylloquinol. Phylloquinone + NADH + H+ <=> Phylloquinol + NAD+ (R03816, EC 1.6.5.2). Catalysed by NAD(P)H dehydrogenase (quinone): SSUST3_1465.
- Glutaminyl-tRNA <=> L-Glutamyl-tRNA(Gln). Glutaminyl-tRNA + L-Glutamate + Orthophosphate + ADP <=> L-Glutamyl-tRNA(Gln) + L-Glutamine + ATP + H2O (R03905, EC 6.3.5.7). Catalysed by aspartyl-tRNA(Asn)/glutamyl-tRNA(Gln) amidotransferase subunit A: gatA (SSUST3_0364); aspartyl-tRNA(Asn)/glutamyl-tRNA(Gln) amidotransferase subunit B: gatB (SSUST3_0365); aspartyl-tRNA(Asn)/glutamyl-tRNA(Gln) amidotransferase subunit C: gatC (SSUST3_0363).
- L-Glutamyl-tRNA(Gln) <=> L-Glutamate. ATP + L-Glutamate + tRNA(Gln) <=> AMP + Diphosphate + L-Glutamyl-tRNA(Gln) (R03651, EC 6.1.1.24). Catalysed by nondiscriminating glutamyl-tRNA synthetase: gltX.
- 2',3'-Cyclic CMP <=> 3'-CMP. 2',3'-Cyclic CMP + H2O <=> 3'-CMP (R03929, EC 3.1.4.16). Catalysed by 2',3'-cyclic-nucleotide 2'-phosphodiesterase / 3'-nucleotidase: cpdB; 2',3'-cyclic-nucleotide 2'-phosphodiesterase / 3'-nucleotidase / 5'-nucleotidase: sntC.
- 3'-CMP <=> Cytidine. 3'-CMP + H2O <=> Cytidine + Orthophosphate (R02370, EC 3.1.3.6). Catalysed by 2',3'-cyclic-nucleotide 2'-phosphodiesterase / 3'-nucleotidase: cpdB; 2',3'-cyclic-nucleotide 2'-phosphodiesterase / 3'-nucleotidase / 5'-nucleotidase: sntC.
- Globoside <=> alpha-D-Galactosyl-(1->4)-beta-D-galactosyl-(1->4)-beta-D-glucosyl-(1<->1)-ceramide. alpha-D-Galactosyl-(1->4)-beta-D-galactosyl-(1->4)-beta-D-glucosyl-(1<->1)-ceramide + N-Acetyl-D-galactosamine <=> Globoside + H2O (R04184, EC 3.2.1.52). Catalysed by hexosaminidase: SSUST3_0785.
- alpha-D-Galactosyl-(1->4)-beta-D-galactosyl-(1->4)-beta-D-glucosyl-(1<->1)-ceramide <=> Lactosylceramide. alpha-D-Galactosyl-(1->4)-beta-D-galactosyl-(1->4)-beta-D-glucosyl-(1<->1)-ceramide + H2O <=> D-Galactose + Lactosylceramide (R03618, EC 3.2.1.22). Catalysed by alpha-galactosidase: SSUST3_0179, SSUST3_1400.
- N-Acetyl-D-galactosaminyl-(N-acetylneuraminyl)-D-galactosyl-D-glucosylceramide <=> GM3. N-Acetyl-D-galactosaminyl-(N-acetylneuraminyl)-D-galactosyl-D-glucosylceramide + H2O <=> GM3 + N-Acetyl-D-galactosamine (R04586, EC 3.2.1.52). Catalysed by hexosaminidase: SSUST3_0785.
- L-Selenocysteine <=> L-Selenocystathionine. O-Phosphorylhomoserine + L-Selenocysteine <=> L-Selenocystathionine + Orthophosphate (R04944, EC 2.5.1.48). Catalysed by cystathionine gamma-synthase: SSUST3_1403.
- L-Selenocystathionine <=> Selenohomocysteine. L-Selenocystathionine + H2O <=> Selenohomocysteine + Ammonia + Pyruvate (R04941, EC 4.4.1.13). Catalysed by cysteine-S-conjugate beta-lyase: SSUST3_1402.
- Selenohomocysteine <=> L-Selenomethionine. Selenohomocysteine + 5-Methyltetrahydropteroyltri-L-glutamate <=> L-Selenomethionine + Tetrahydropteroyltri-L-glutamate (R09365, EC 2.1.1.14). Catalysed by 5-methyltetrahydropteroyltriglutamate--homocysteine methyltransferase: metE.
- L-Selenomethionine <=> Selenomethionyl-tRNA(Met). ATP + L-Selenomethionine + tRNA(Met) <=> AMP + Diphosphate + Selenomethionyl-tRNA(Met) (R04773, EC 6.1.1.10). Catalysed by methionyl-tRNA synthetase: metG (SSUST3_1257).
- L-Selenocysteine <=> L-Selenocystathionine. O-Succinyl-L-homoserine + L-Selenocysteine <=> L-Selenocystathionine + Succinate (R04946, EC 2.5.1.48). Catalysed by cystathionine gamma-synthase: SSUST3_1403.
- D-Urobilinogen <=> Bilirubin beta-diglucuronide. Bilirubin beta-diglucuronide + 2 H2O + 3 Reduced acceptor <=> D-Urobilinogen + 2 D-Glucuronate + 3 Acceptor (R04979, EC 3.2.1.31). Catalysed by beta-glucuronidase: uidA.
- GA2 <=> Lactosylceramide. GA2 + H2O <=> Lactosylceramide + N-Acetyl-D-galactosamine (R03492, EC 3.2.1.52). Catalysed by hexosaminidase: SSUST3_0785.
- 2',3'-Cyclic GMP <=> Guanosine 3'-phosphate. 2',3'-Cyclic GMP + H2O <=> Guanosine 3'-phosphate (R05135, EC 3.1.4.16). Catalysed by 2',3'-cyclic-nucleotide 2'-phosphodiesterase / 3'-nucleotidase: cpdB; 2',3'-cyclic-nucleotide 2'-phosphodiesterase / 3'-nucleotidase / 5'-nucleotidase: sntC.
- Guanosine 3'-phosphate <=> Guanosine. Guanosine 3'-phosphate + H2O <=> Guanosine + Orthophosphate (R02148, EC 3.1.3.6). Catalysed by 2',3'-cyclic-nucleotide 2'-phosphodiesterase / 3'-nucleotidase: cpdB; 2',3'-cyclic-nucleotide 2'-phosphodiesterase / 3'-nucleotidase / 5'-nucleotidase: sntC.
- trans-3-Chloroallyl aldehyde <=> trans-3-Chloro-2-propene-1-ol. trans-3-Chloro-2-propene-1-ol + NAD+ <=> trans-3-Chloroallyl aldehyde + NADH + H+ (R05233, EC 1.1.1.1). Catalysed by acetaldehyde dehydrogenase / alcohol dehydrogenase: SSUST3_0284; alcohol dehydrogenase, propanol-preferring: adhP.
- cis-3-Chloroallyl aldehyde <=> cis-3-Chloro-2-propene-1-ol. cis-3-Chloro-2-propene-1-ol + NAD+ <=> cis-3-Chloroallyl aldehyde + NADH + H+ (R05234, EC 1.1.1.1). Catalysed by acetaldehyde dehydrogenase / alcohol dehydrogenase: SSUST3_0284; alcohol dehydrogenase, propanol-preferring: adhP.
- L-Allothreonine <=> Glycine. L-Allothreonine <=> Glycine + Acetaldehyde (R06171, EC 4.1.2.48). Catalysed by threonine aldolase: SSUST3_0911.
- (R)-Lipoate <=> Lipoyl-AMP. ATP + (R)-Lipoate <=> Diphosphate + Lipoyl-AMP (R07770, EC 6.3.1.20). Catalysed by lipoate---protein ligase: SSUST3_1668.
- N-Acetyl-D-galactosamine <=> N-Acetyl-D-galactosamine 6-phosphate. N-Acetyl-D-galactosamine + Protein N(pi)-phospho-L-histidine <=> N-Acetyl-D-galactosamine 6-phosphate + Protein histidine (R08366, EC 2.7.1.-). Catalysed by N-acetylgalactosamine PTS system EIIA component: SSUST3_1232; N-acetylgalactosamine PTS system EIIB component: agaV (SSUST3_1230); N-acetylgalactosamine PTS system EIIC component: SSUST3_1229; N-acetylgalactosamine PTS system EIID component: SSUST3_1228.
- D-Galactosamine <=> D-Galactosamine 6-phosphate. D-Galactosamine + Protein N(pi)-phospho-L-histidine <=> D-Galactosamine 6-phosphate + Protein histidine (R08367, EC 2.7.1.-). Catalysed by N-acetylgalactosamine PTS system EIIA component: SSUST3_1232.
- Maltose 6'-phosphate <=> Maltose. Maltose 6'-phosphate + H2O <=> Maltose + Orthophosphate (R10486, EC 3.1.3.90). Catalysed by maltose 6'-phosphate phosphatase: SSUST3_0393.
- Propane-1,2-diol <=> Hydroxyacetone. Propane-1,2-diol + NAD+ <=> Hydroxyacetone + NADH + H+ (R10717, EC 1.1.1.6). Catalysed by glycerol dehydrogenase: gldA.
- L-Allothreonine <=> L-2-Amino-3-oxobutanoic acid. L-Allothreonine + NADP+ <=> L-2-Amino-3-oxobutanoic acid + NADPH + H+ (R10851, EC 1.1.1.381). Catalysed by 3-hydroxy acid dehydrogenase / malonic semialdehyde reductase: SSUST3_0989.
- (S)-2-Aminobutanoate <=> 2-Oxobutanoate. (S)-2-Aminobutanoate + 2-Oxoglutarate <=> 2-Oxobutanoate + L-Glutamate (R10991, EC 2.6.1.42). Catalysed by branched-chain amino acid aminotransferase: SSUST3_0905.
- (R)-Lipoate <=> Enzyme N6-(lipoyl)lysine. ATP + (R)-Lipoate + [Lipoyl-carrier protein]-L-lysine <=> Protein N6-(lipoyl)lysine + AMP + Diphosphate (R11143, EC 6.3.1.20). Catalysed by lipoate---protein ligase: SSUST3_1668.
- Acyl-[acyl-carrier protein] <=> Acyl phosphate. Acyl-[acyl-carrier protein] + Orthophosphate <=> Acyl phosphate + Acyl-carrier protein (R12240, EC 2.3.1.274). Catalysed by phosphate acyltransferase: plsX (SSUST3_0027).
- (R)-Lipoate <=> Lipoylprotein. ATP + (R)-Lipoate + Glycine cleavage system H <=> Lipoylprotein + AMP + Diphosphate (R12433, EC 6.3.1.20). Catalysed by lipoate---protein ligase: SSUST3_1668.
- Dihydrolipoate <=> Dihydrolipoyl-AMP. ATP + Dihydrolipoate <=> Dihydrolipoyl-AMP + Diphosphate (R12434). Catalysed by lipoate---protein ligase: SSUST3_1668.
- Acyl-[acyl-carrier protein] + Malonyl-[acyl-carrier protein] <=> 3-Oxoacyl-[acyl-carrier protein] + CO2 + Acyl-carrier protein (R02768, EC 2.3.1.179). Catalysed by 3-oxoacyl-[acyl-carrier-protein] synthase II: fabF.

Other genes on the map:
- penA (SSUST3_0630): penicillin-binding protein 2b [K00687]
- atpB (SSUST3_1196): ATP synthase A chain [K02108]
- SSUST3_1195: F0F1-type ATP synthase, subunit b [K02109]
- SSUST3_1197: F0F1 ATP synthase subunit C [K02110]
- atpA (SSUST3_1193): ATP synthase alpha chain [K02111; EC 7.1.2.2, 7.2.2.1]
- SSUST3_1191: F0F1 ATP synthase subunit beta [K02112; EC 7.1.2.2, 7.2.2.1]
- atpH (SSUST3_1194): ATP synthase delta chain [K02113]
- atpC (SSUST3_1190): F0F1-type ATP synthase, epsilon subunit [K02114]
- SSUST3_1192: F0F1 ATP synthase subunit gamma [K02115]
- SSUST3_0222: glucosamine/galactosamine-6-phosphate isomerase [K02564; EC 3.5.99.6]
- nagB (SSUST3_0789): glucosamine-6-phosphate isomerase [K02564; EC 3.5.99.6]
- pbp1B (SSUST3_0130): penicillin-binding protein 1B [K03693]
- SSUST3_1598: FAD-dependent pyridine nucleotide-disulfide oxidoreductase [K03885; EC 1.6.5.9]
- pbp1A (SSUST3_0408): penicillin-binding protein 1A [K05366; EC 2.4.99.28, 3.4.16.4]
- SSUST3_1718: Serine-type D-Ala-D-Ala carboxypeptidase [K07258; EC 3.4.16.4]
- SSUST3_0885: D-alanyl-D-alanine carboxypeptidase [K07260; EC 3.4.17.14]
- SSUST3_1823: penicillin-binding protein 2A [K12555; EC 2.4.99.28, 3.4.16.4]
- pbpX (SSUST3_1585): penicillin binding protein 2x [K12556]

Modules complete in this genome:
- Valine/isoleucine biosynthesis, pyruvate => valine / 2-oxobutanoate => isoleucine (M00019)
- Serine biosynthesis, glycerate-3P => serine (M00020)
- Cysteine biosynthesis, serine => cysteine (M00021)
- C10-C20 isoprenoid biosynthesis, bacteria (M00364)
- De novo purine biosynthesis, PRPP + glutamine => IMP (M00048)
- Adenine ribonucleotide biosynthesis, IMP => ADP,ATP (M00049)
- Guanine ribonucleotide biosynthesis, IMP => GDP,GTP (M00050)
- Pyrimidine ribonucleotide biosynthesis, UMP => UDP/UTP,CDP/CTP (M00052)
- Deoxyribonucleotide biosynthesis, ADP/GDP/CDP/UDP => dATP/dGTP/dCTP/dUTP (M00053)
- C1-unit interconversion, prokaryotes (M00140)
- Citrate cycle, first carbon oxidation, oxaloacetate => 2-oxoglutarate (M00010)
- Glycolysis, core module involving three-carbon compounds (M00002)
- Pentose phosphate pathway (Pentose phosphate cycle) (M00004)
- PRPP biosynthesis, ribose-5P => PRPP (M00005)
- Pentose phosphate pathway, oxidative phase, glucose-6P => ribulose-5P (M00006)
- Glycolysis (Embden-Meyerhof pathway), glucose => pyruvate (M00001)
- Pentose phosphate pathway, non-oxidative phase, fructose-6P => ribose-5P (M00007)
- Proline biosynthesis, glutamate => proline (M00015)
- Methionine biosynthesis, aspartate => homoserine => methionine (M00017)
- Threonine biosynthesis, aspartate => homoserine => threonine (M00018)
- UDP-Glc biosynthesis, Glc => UDP-Glc (M00549)
- Ascorbate degradation, ascorbate => D-xylulose-5P (M00550)
- Galactose degradation, Leloir pathway, galactose => alpha-D-glucose-1P (M00632)
- UDP-Gal biosynthesis, Gal => UDP-Gal (M00554)
- Isoleucine biosynthesis, threonine => 2-oxobutanoate => isoleucine (M00570)
- F-type ATPase, prokaryotes and chloroplasts (M00157)
- Phosphate acetyltransferase-acetate kinase pathway, acetyl-CoA => acetate (M00579)
- Leucine biosynthesis, 2-oxoisovalerate => 2-oxoisocaproate (M00432)
- Fatty acid biosynthesis, initiation (M00082)
- Fatty acid biosynthesis, elongation (M00083)
- Pyruvate oxidation, pyruvate => acetyl-CoA (M00307)
- Arginine biosynthesis, ornithine => arginine (M00844)
- Glycogen degradation, glycogen => glucose-6P (M00855)
- dTDP-L-Rha biosynthesis, Glc-1P => dTDP-L-Rha (M00793)
- Glycogen biosynthesis, glucose-1P => glycogen/starch (M00854)
- Pyrimidine deoxyribonucleotide biosynthesis, UDP => dTTP (M00938)
- UDP-GlcNAc biosynthesis, prokaryotes, Fru-6P => UDP-GlcNAc (M00909)
- UDP-MurNAc biosynthesis, Fru-6P => UDP-MurNAc (M00995)
- UDP-Galf biosynthesis, UDP-Glc => UDP-Galf (M01004)
